One subsystem of AGORA2 Salmonella enterica subsp enterica serovar Agona str 73 H 09, a genome-scale metabolic model of Salmonella enterica subsp enterica serovar Agona str 73 H 09, version 2.01: 435 reactions (part 2 of 2).

215. glycerol-3-phosphate transport in via proton symport irreversible, periplasmatic
   Glycerol 3-phosphate [periplasm] + H+ [periplasm] → Glycerol 3-phosphate [cytosol] + H+ [cytosol]

216. Gly-Cys diffusion extracellular to periplasm
   Gly-Cys [extracellular space] ⇌ Gly-Cys [periplasm]

217. Gly-Cys ABC transporter, periplasmatic
   ATP [cytosol] + Gly-Cys [periplasm] + H2O [cytosol] → ADP [cytosol] + Gly-Cys [cytosol] + H+ [cytosol] + phosphate [cytosol]

218. Glycerol diffusion extracellular to periplasm
   Glycerol [extracellular space] ⇌ Glycerol [periplasm]

219. Glycerol Transport via Channel, periplasmatic
   Glycerol [cytosol] ⇌ Glycerol [periplasm]

220. Glycyl-L-glutamine diffusion extracellular to periplasm
   Glycyl-L-glutamine [extracellular space] ⇌ Glycyl-L-glutamine [periplasm]

221. Glycyl-L-glutamine transport via ABC system, periplasmatic
   ATP [cytosol] + Glycyl-L-glutamine [periplasm] + H2O [cytosol] → ADP [cytosol] + Glycyl-L-glutamine [cytosol] + H+ [cytosol] + phosphate [cytosol]

222. Glycyl-L-glutamate diffusion extracellular to periplasm
   Glycyl-L-glutamate [extracellular space] ⇌ Glycyl-L-glutamate [periplasm]

223. Glycyl-L-glutamate transport via ABC system, periplasmatic
   ATP [cytosol] + Glycyl-L-glutamate [periplasm] + H2O [cytosol] → ADP [cytosol] + Glycyl-L-glutamate [cytosol] + H+ [cytosol] + phosphate [cytosol]

224. Glycylleucine diffusion extracellular to periplasm
   Glycylleucine [extracellular space] ⇌ Glycylleucine [periplasm]

225. Transport of Glycylleucine by the Apical Pept1 Amino Acid Transporters, periplasmatic
   Glycylleucine [periplasm] + H+ [periplasm] → Glycylleucine [cytosol] + H+ [cytosol]

226. Glycyl-L-methionine diffusion extracellular to periplasm
   Glycyl-L-methionine [extracellular space] ⇌ Glycyl-L-methionine [periplasm]

227. Glycyl-L-methionine transport via ABC system, periplasmatic
   ATP [cytosol] + Glycyl-L-methionine [periplasm] + H2O [cytosol] → ADP [cytosol] + Glycyl-L-methionine [cytosol] + H+ [cytosol] + phosphate [cytosol]

228. Glycylphenylalanine diffusion extracellular to periplasm
   Glycylphenylalanine [extracellular space] ⇌ Glycylphenylalanine [periplasm]

229. Glycyl-L-phenylalanine transport via ABC system, periplasmatic
   ATP [cytosol] + Glycylphenylalanine [periplasm] + H2O [cytosol] → ADP [cytosol] + Glycylphenylalanine [cytosol] + H+ [cytosol] + phosphate [cytosol]

230. Glycylproline diffusion extracellular to periplasm
   Glycylproline [extracellular space] ⇌ Glycylproline [periplasm]

231. Glycyl-L-proline transport via ABC system, periplasmatic
   ATP [cytosol] + Glycylproline [periplasm] + H2O [cytosol] → ADP [cytosol] + Glycylproline [cytosol] + H+ [cytosol] + phosphate [cytosol]

232. Glycyl-L-tyrosine diffusion extracellular to periplasm
   Glycyl-L-tyrosine [extracellular space] ⇌ Glycyl-L-tyrosine [periplasm]

233. Glycyl-L-tyrosine transport via ABC system, periplasmatic
   ATP [cytosol] + Glycyl-L-tyrosine [periplasm] + H2O [cytosol] → ADP [cytosol] + Glycyl-L-tyrosine [cytosol] + H+ [cytosol] + phosphate [cytosol]

234. Glycine diffusion extracellular to periplasm
   Glycine [extracellular space] ⇌ Glycine [periplasm]

235. Glycine Reversible Transport via Proton Symport, periplasmatic
   Glycine [periplasm] + H+ [periplasm] ⇌ Glycine [cytosol] + H+ [cytosol]

236. Guanosine diffusion extracellular to periplasm
   Guanosine [extracellular space] ⇌ Guanosine [periplasm]

237. Guanosine Transport in via Proton Symport Reversible, periplasmatic
   Guanosine [periplasm] + H+ [periplasm] ⇌ Guanosine [cytosol] + H+ [cytosol]

238. Water diffusion extracellular to periplasm
   H2O [extracellular space] ⇌ H2O [periplasm]

239. H2O Transport via Diffusion, periplasmatic
   H2O [periplasm] ⇌ H2O [cytosol]

240. Hydrogen sulfide diffusion extracellular to periplasm
   Hydrogen sulfide [extracellular space] ⇌ Hydrogen sulfide [periplasm]

241. h2s transport (diffusion), periplasmatic
   Hydrogen sulfide [periplasm] ⇌ Hydrogen sulfide [cytosol]

242. Hexadecanoate (n-C16:0) diffusion extracellular to periplasm
   Hexadecanoate (n-C16:0) [extracellular space] ⇌ Hexadecanoate (n-C16:0) [periplasm]

243. Hexadecanoate transport via proton symport, periplasmatic
   H+ [periplasm] + Hexadecanoate (n-C16:0) [periplasm] → H+ [cytosol] + Hexadecanoate (n-C16:0) [cytosol]

244. Mercury (Hg+2) ABC transporter, periplasmatic
   ATP [cytosol] + H2O [cytosol] + Hg2+ [cytosol] → ADP [cytosol] + H+ [cytosol] + Hg2+ [periplasm] + phosphate [cytosol]

245. Hg2+ diffusion extracellular to periplasm
   Hg2+ [extracellular space] ⇌ Hg2+ [periplasm]

246. L-histidine diffusion extracellular to periplasm
   L-histidine [extracellular space] ⇌ L-histidine [periplasm]

247. Transport of L-Histidine by Y+ Transporter, periplasmatic
   L-histidine [cytosol] ⇌ L-histidine [periplasm]

248. L-histidine transport via ABC system, periplasmatic, EC 3.6.3.21
   ATP [cytosol] + H2O [cytosol] + L-histidine [periplasm] → ADP [cytosol] + H+ [cytosol] + L-histidine [cytosol] + phosphate [cytosol]

249. L histidine transport in via proton symport, periplasmatic
   H+ [periplasm] + L-histidine [periplasm] → H+ [cytosol] + L-histidine [cytosol]

250. Hypoxanthine diffusion extracellular to periplasm
   Hypoxanthine [extracellular space] ⇌ Hypoxanthine [periplasm]

251. Hypoxanthine transport irreversible, periplasmatic
   Hypoxanthine [periplasm] → Hypoxanthine [cytosol]

252. proton diffusion extracellular to periplasm
   H+ [extracellular space] ⇌ H+ [periplasm]

253. L-Idonate diffusion extracellular to periplasm
   L-Idonate [extracellular space] ⇌ L-Idonate [periplasm]

254. L-idonate transport via proton symport, reversible, periplasmatic, EC 3.6.3
   H+ [periplasm] + L-Idonate [periplasm] ⇌ H+ [cytosol] + L-Idonate [cytosol]

255. L-isoleucine diffusion extracellular to periplasm
   L-isoleucine [extracellular space] ⇌ L-isoleucine [periplasm]

256. L-isoleucine transport via ABC system, periplasmatic
   ATP [cytosol] + H2O [cytosol] + L-isoleucine [periplasm] → ADP [cytosol] + H+ [cytosol] + L-isoleucine [cytosol] + phosphate [cytosol]

257. L-isoleucine reversible transport via proton symport, periplasmatic
   H+ [periplasm] + L-isoleucine [periplasm] ⇌ H+ [cytosol] + L-isoleucine [cytosol]

258. myo-inositol diffusion extracellular to periplasm
   myo-inositol [extracellular space] ⇌ myo-inositol [periplasm]

259. Transport of Inositol via Proton Symport, periplasmatic
   H+ [periplasm] + myo-inositol [periplasm] ⇌ H+ [cytosol] + myo-inositol [cytosol]

260. Inosine diffusion extracellular to periplasm
   Inosine [extracellular space] ⇌ Inosine [periplasm]

261. Inosine Transport in via Proton Symport, Reversible, periplasmatic
   H+ [periplasm] + Inosine [periplasm] ⇌ H+ [cytosol] + Inosine [cytosol]

262. Isoniazid diffusion extracellular to periplasm
   Isoniazid [extracellular space] ⇌ Isoniazid [periplasm]

263. Isoniazid permease, periplasmatic
   Isoniazid [periplasm] ⇌ Isoniazid [cytosol]

264. potassium diffusion extracellular to periplasm
   potassium [extracellular space] ⇌ potassium [periplasm]

265. potassium transport via uniport reversible (facilitated diffusion), periplasmatic
   potassium [periplasm] ⇌ potassium [cytosol]

266. potassium proton antiporter irreversible, periplasmatic
   H+ [periplasm] + potassium [cytosol] → H+ [cytosol] + potassium [periplasm]

267. D-lactate diffusion extracellular to periplasm
   D-lactate [extracellular space] ⇌ D-lactate [periplasm]

268. D-Lactate Transport via Proton Symport, periplasmatic
   H+ [periplasm] + D-lactate [periplasm] ⇌ H+ [cytosol] + D-lactate [cytosol]

269. L-lactate diffusion extracellular to periplasm
   L-lactate [extracellular space] ⇌ L-lactate [periplasm]

270. L-Lactate Reversible Transport via Proton Symport, periplasmatic
   H+ [periplasm] + L-lactate [periplasm] ⇌ H+ [cytosol] + L-lactate [cytosol]

271. L-leucine diffusion extracellular to periplasm
   L-leucine [extracellular space] ⇌ L-leucine [periplasm]

272. L-leucine transport via ABC system, periplasmatic
   ATP [cytosol] + H2O [cytosol] + L-leucine [periplasm] → ADP [cytosol] + H+ [cytosol] + L-leucine [cytosol] + phosphate [cytosol]

273. L-leucine reversible transport via proton symport, periplasmatic
   H+ [periplasm] + L-leucine [periplasm] ⇌ H+ [cytosol] + L-leucine [cytosol]

274. Glycodeoxycholic Acid diffusion extracellular to periplasm
   Glycodeoxycholic Acid [extracellular space] ⇌ Glycodeoxycholic Acid [periplasm]

275. Maltohexaose diffusion extracellular to periplasm
   Maltohexaose [extracellular space] ⇌ Maltohexaose [periplasm]

276. maltohexaose transport via ABC system, periplasmatic
   ATP [cytosol] + H2O [cytosol] + Maltohexaose [periplasm] → ADP [cytosol] + H+ [cytosol] + Maltohexaose [cytosol] + phosphate [cytosol]

277. maltotriose diffusion extracellular to periplasm
   maltotriose [extracellular space] ⇌ maltotriose [periplasm]

278. Maltotriose transport via ABC system, periplasmatic, EC 3.6.3
   ATP [cytosol] + H2O [cytosol] + maltotriose [periplasm] → ADP [cytosol] + H+ [cytosol] + maltotriose [cytosol] + phosphate [cytosol]

279. Maltose diffusion extracellular to periplasm
   Maltose [extracellular space] ⇌ Maltose [periplasm]

280. maltose transport via ABC system, periplasmatic, EC 3.6.3.19
   ATP [cytosol] + H2O [cytosol] + Maltose [periplasm] → ADP [cytosol] + H+ [cytosol] + Maltose [cytosol] + phosphate [cytosol]

281. maltose transport via PEP:Pyr PTS, periplasmatic
   Maltose [periplasm] + Phosphoenolpyruvate [cytosol] → Maltose 6-phosphate [cytosol] + Pyruvate [cytosol]

282. (S)-malate(2-) diffusion extracellular to periplasm
   L-malate [extracellular space] ⇌ L-malate [periplasm]

283. na1[c]/malate symporter, periplasmatic
   L-malate [periplasm] + Sodium [periplasm] ⇌ L-malate [cytosol] + Sodium [cytosol]

284. L-malate reversible transport via proton symport, periplasmatic
   H+ [periplasm] + L-malate [periplasm] ⇌ H+ [cytosol] + L-malate [cytosol]

285. Malate transport via proton symport (2 H), periplasmatic
   2 H+ [periplasm] + L-malate [periplasm] → 2 H+ [cytosol] + L-malate [cytosol]

286. D-Mannose 6-phosphate diffusion extracellular to periplasm
   D-Mannose 6-phosphate [extracellular space] ⇌ D-Mannose 6-phosphate [periplasm]

287. Mannose-6-phosphate transport via phosphate antiport, periplasmatic
   D-Mannose 6-phosphate [periplasm] + 2 phosphate [cytosol] → D-Mannose 6-phosphate [cytosol] + 2 phosphate [periplasm]

288. mannotriose (beta-1,4) diffusion extracellular to periplasm
   mannotriose (beta-1,4) [extracellular space] ⇌ mannotriose (beta-1,4) [periplasm]

289. mannotriose transport via ABC transporter, periplasmatic
   ATP [cytosol] + H2O [cytosol] + mannotriose (beta-1,4) [periplasm] → ADP [cytosol] + H+ [cytosol] + mannotriose (beta-1,4) [cytosol] + phosphate [cytosol]

290. D-Mannose diffusion extracellular to periplasm
   D-Mannose [extracellular space] ⇌ D-Mannose [periplasm]

291. mannose transport via ABC transporter, periplasmatic
   ATP [cytosol] + H2O [cytosol] + D-Mannose [periplasm] → ADP [cytosol] + H+ [cytosol] + D-Mannose [cytosol] + phosphate [cytosol]

292. D-mannose transport via PEP:Pyr PTS, periplasmatic
   D-Mannose [periplasm] + Phosphoenolpyruvate [cytosol] → D-Mannose 6-phosphate [cytosol] + Pyruvate [cytosol]

293. Melibiose diffusion extracellular to periplasm
   Melibiose [extracellular space] ⇌ Melibiose [periplasm]

294. melibiose transport via ABC system (import), periplasmatic
   ATP [cytosol] + H2O [cytosol] + Melibiose [periplasm] → ADP [cytosol] + H+ [cytosol] + Melibiose [cytosol] + phosphate [cytosol]

295. Melibiose transport in via symport, reversible, periplasmatic
   H+ [periplasm] + Melibiose [periplasm] ⇌ H+ [cytosol] + Melibiose [cytosol]

296. methanol diffusion extracellular to periplasm
   methanol [extracellular space] ⇌ methanol [periplasm]

297. Methanol Diffusion, periplasmatic
   methanol [periplasm] ⇌ methanol [cytosol]

298. L-methionyl-L-alanine diffusion extracellular to periplasm
   L-methionyl-L-alanine [extracellular space] ⇌ L-methionyl-L-alanine [periplasm]

299. L-methionyl-L-alanine transport via ABC system, periplasmatic
   ATP [cytosol] + H2O [cytosol] + L-methionyl-L-alanine [periplasm] → ADP [cytosol] + H+ [cytosol] + L-methionyl-L-alanine [cytosol] + phosphate [cytosol]

300. L-methionine-R-sulfoxide diffusion extracellular to periplasm
   L-methionine-R-sulfoxide [extracellular space] ⇌ L-methionine-R-sulfoxide [periplasm]

301. L-methionine R-oxide transport via ABC system, periplasmatic
   ATP [cytosol] + H2O [cytosol] + L-methionine-R-sulfoxide [periplasm] → ADP [cytosol] + H+ [cytosol] + L-methionine-R-sulfoxide [cytosol] + phosphate [cytosol]

302. L-Methionine Sulfoxide diffusion extracellular to periplasm
   L-Methionine Sulfoxide [extracellular space] ⇌ L-Methionine Sulfoxide [periplasm]

303. L-methionine S-oxide transport via ABC system, periplasmatic
   ATP [cytosol] + H2O [cytosol] + L-Methionine Sulfoxide [periplasm] → ADP [cytosol] + H+ [cytosol] + L-Methionine Sulfoxide [cytosol] + phosphate [cytosol]

304. D-Methionine diffusion extracellular to periplasm
   D-Methionine [extracellular space] ⇌ D-Methionine [periplasm]

305. D-methionine transport via ABC system, periplasmatic
   ATP [cytosol] + H2O [cytosol] + D-Methionine [periplasm] → ADP [cytosol] + H+ [cytosol] + D-Methionine [cytosol] + phosphate [cytosol]

306. L-methionine diffusion extracellular to periplasm
   L-methionine [extracellular space] ⇌ L-methionine [periplasm]

307. L-methionine transport via ABC system, periplasmatic
   ATP [cytosol] + H2O [cytosol] + L-methionine [periplasm] → ADP [cytosol] + H+ [cytosol] + L-methionine [cytosol] + phosphate [cytosol]

308. magnesium diffusion extracellular to periplasm
   magnesium [extracellular space] ⇌ magnesium [periplasm]

309. magnesium transport via ABC system, periplasmatic
   ATP [cytosol] + H2O [cytosol] + magnesium [periplasm] → ADP [cytosol] + H+ [cytosol] + magnesium [cytosol] + phosphate [cytosol]

310. magnesium transport in/out via permease (no H+), periplasmatic
   magnesium [cytosol] ⇌ magnesium [periplasm]

311. Menaquinone Secretion/ Uptake (Menaquinone 8), periplasmatic
   Menaquinone 8 [cytosol] ⇌ Menaquinone 8 [periplasm]

312. Menaquinone 8 diffusion extracellular to periplasm
   Menaquinone 8 [extracellular space] ⇌ Menaquinone 8 [periplasm]

313. Mn2+ diffusion extracellular to periplasm
   Mn2+ [extracellular space] ⇌ Mn2+ [periplasm]

314. manganese transport via ABC system, periplasmatic
   ATP [cytosol] + H2O [cytosol] + Mn2+ [periplasm] → ADP [cytosol] + H+ [cytosol] + Mn2+ [cytosol] + phosphate [cytosol]

315. manganese transport in via proton symport, periplasmatic
   H+ [periplasm] + Mn2+ [periplasm] → H+ [cytosol] + Mn2+ [cytosol]

316. D-Mannitol diffusion extracellular to periplasm
   D-Mannitol [extracellular space] ⇌ D-Mannitol [periplasm]

317. mannitol transport via PEP:Pyr PTS, periplasmatic
   D-Mannitol [periplasm] + Phosphoenolpyruvate [cytosol] → D-Mannitol 1-phosphate [cytosol] + Pyruvate [cytosol]

318. Sodium diffusion extracellular to periplasm
   Sodium [extracellular space] ⇌ Sodium [periplasm]

319. sodium transport out via proton antiport, periplasmatic
   H+ [periplasm] + Sodium [cytosol] → H+ [cytosol] + Sodium [periplasm]

320. Nitrosochloramphenicol diffusion extracellular to periplasm
   Nitrosochloramphenicol [extracellular space] ⇌ Nitrosochloramphenicol [periplasm]

321. Transport of Ammonium ion, periplasmatic
   Ammonium [periplasm] ⇌ Ammonium [cytosol]

322. Ammonium diffusion extracellular to periplasm
   Ammonium [extracellular space] ⇌ Ammonium [periplasm]

323. nickel diffusion extracellular to periplasm
   nickel [extracellular space] ⇌ nickel [periplasm]

324. nickel transport via ABC system, periplasmatic
   ATP [cytosol] + H2O [cytosol] + nickel [periplasm] → ADP [cytosol] + H+ [cytosol] + nickel [cytosol] + phosphate [cytosol]

325. NMN diffusion extracellular to periplasm
   NMN [extracellular space] ⇌ NMN [periplasm]

326. NMN permease, periplasmatic
   NMN [periplasm] → NMN [cytosol]

327. Nitrite diffusion extracellular to periplasm
   Nitrite [extracellular space] ⇌ Nitrite [periplasm]

328. nitrite transport in via proton symport, irreversible, periplasmatic
   H+ [periplasm] + Nitrite [periplasm] → H+ [cytosol] + Nitrite [cytosol]

329. nitrate transport in via nitrite antiport, periplasmatic
   Nitrite [cytosol] + Nitrate [periplasm] → Nitrite [periplasm] + Nitrate [cytosol]

330. Nitrate diffusion extracellular to periplasm
   Nitrate [extracellular space] ⇌ Nitrate [periplasm]

331. nitrate transport in via proton symport, periplasmatic
   H+ [periplasm] + Nitrate [periplasm] → H+ [cytosol] + Nitrate [cytosol]

332. Nitrazepam, Benzalin, Neozepam diffusion extracellular to periplasm
   Nitrazepam, Benzalin, Neozepam [extracellular space] ⇌ Nitrazepam, Benzalin, Neozepam [periplasm]

333. O2 transport in via diffusion, periplasmatic
   O2 [periplasm] → O2 [cytosol]

334. O2 diffusion extracellular to periplasm
   O2 [extracellular space] ⇌ O2 [periplasm]

335. Oxaloacetate diffusion extracellular to periplasm, EC 5.3.2.2
   Oxaloacetate [extracellular space] ⇌ Oxaloacetate [periplasm]

336. Oxaloacetate transport in via proton symport reversible, periplasmatic
   H+ [periplasm] + Oxaloacetate [periplasm] ⇌ H+ [cytosol] + Oxaloacetate [cytosol]

337. octadecanoate (n-C18:0) diffusion extracellular to periplasm
   octadecanoate (n-C18:0) [extracellular space] ⇌ octadecanoate (n-C18:0) [periplasm]

338. Octadecanoate transport via proton symport, periplasmatic
   H+ [periplasm] + octadecanoate (n-C18:0) [periplasm] → H+ [cytosol] + octadecanoate (n-C18:0) [cytosol]

339. Oxalate secretion by diffusion, periplasmatic
   oxalate(2-) [cytosol] → oxalate(2-) [periplasm]

340. oxalate(2-) diffusion extracellular to periplasm
   oxalate(2-) [extracellular space] ⇌ oxalate(2-) [periplasm]

341. Lead diffusion extracellular to periplasm
   Lead [extracellular space] ⇌ Lead [periplasm]

342. Lead (Pb+2) ABC transporter, periplasmatic
   ATP [cytosol] + H2O [cytosol] + Lead [cytosol] → ADP [cytosol] + H+ [cytosol] + Lead [periplasm] + phosphate [cytosol]

343. p-Cresol diffusion extracellular to periplasm
   p-Cresol [extracellular space] ⇌ p-Cresol [periplasm]

344. p-cresol transport via proton symport, periplasmatic
   H+ [periplasm] + p-Cresol [periplasm] ⇌ H+ [cytosol] + p-Cresol [cytosol]

345. Protoheme diffusion extracellular to periplasm
   Protoheme [extracellular space] ⇌ Protoheme [periplasm]

346. Heme transport via ABC system, periplasmatic
   ATP [cytosol] + H2O [cytosol] + Protoheme [periplasm] → ADP [cytosol] + H+ [cytosol] + Protoheme [cytosol] + phosphate [cytosol]

347. L-phenylalanine diffusion extracellular to periplasm
   L-phenylalanine [extracellular space] ⇌ L-phenylalanine [periplasm]

348. L-phenylalanine transport via proton symport, periplasmatic
   H+ [periplasm] + L-phenylalanine [periplasm] → H+ [cytosol] + L-phenylalanine [cytosol]

349. Transport of L-Phenylalanine  via Diffusion, periplasmatic
   L-phenylalanine [periplasm] ⇌ L-phenylalanine [cytosol]

350. Pimelate diffusion extracellular to periplasm
   Pimelate [extracellular space] ⇌ Pimelate [periplasm]

351. pimelate transport via diffusion, reversible, periplasmatic
   Pimelate [periplasm] ⇌ Pimelate [cytosol]

352. phosphate transport via ABC system, periplasmatic
   ATP [cytosol] + H2O [cytosol] + phosphate [periplasm] → ADP [cytosol] + H+ [cytosol] + 2 phosphate [cytosol]

353. PIt6b irreversible, periplasmatic
   H+ [periplasm] + phosphate [periplasm] → H+ [cytosol] + phosphate [cytosol]

354. PIt7ir, periplasmatic
   3 Sodium [periplasm] + phosphate [periplasm] → 3 Sodium [cytosol] + phosphate [cytosol]

355. hydrogenphosphate diffusion extracellular to periplasm
   phosphate [extracellular space] ⇌ phosphate [periplasm]

356. (R)-Pantothenate diffusion extracellular to periplasm
   (R)-Pantothenate [extracellular space] ⇌ (R)-Pantothenate [periplasm]

357. Pantothenate sodium symporter, periplasmatic
   Sodium [periplasm] + (R)-Pantothenate [periplasm] → Sodium [cytosol] + (R)-Pantothenate [cytosol]

358. Propionate transport via proton symport reversible, periplasmatic
   H+ [cytosol] + Propionate [cytosol] ⇌ H+ [periplasm] + Propionate [periplasm]

359. propionate diffusion extracellular to periplasm
   Propionate [extracellular space] ⇌ Propionate [periplasm]

360. Diphosphate exporter, periplasmatic
   Diphosphate [cytosol] → Diphosphate [periplasm]

361. Diphosphate diffusion extracellular to periplasm
   Diphosphate [extracellular space] ⇌ Diphosphate [periplasm]

362. Phenylpropanoate diffusion extracellular to periplasm
   Phenylpropanoate [extracellular space] ⇌ Phenylpropanoate [periplasm]

363. 3-phenylpropionate transport via proton symport, reversible, periplasmatic
   H+ [periplasm] + Phenylpropanoate [periplasm] ⇌ H+ [cytosol] + Phenylpropanoate [cytosol]

364. L-proline diffusion extracellular to periplasm
   L-proline [extracellular space] ⇌ L-proline [periplasm]

365. Transport of Proline via Pat4, periplasmatic
   L-proline [periplasm] ⇌ L-proline [cytosol]

366. L-proline transport via ABC system, periplasmatic
   ATP [cytosol] + H2O [cytosol] + L-proline [periplasm] → ADP [cytosol] + H+ [cytosol] + phosphate [cytosol] + L-proline [cytosol]

367. L proline transport in via proton symport, periplasmatic
   H+ [periplasm] + L-proline [periplasm] → H+ [cytosol] + L-proline [cytosol]

368. Na+/Proline-L Symporter, periplasmatic
   Sodium [periplasm] + L-proline [periplasm] → Sodium [cytosol] + L-proline [cytosol]

369. Putrescine diffusion extracellular to periplasm
   Putrescine [extracellular space] ⇌ Putrescine [periplasm]

370. Putrescine-ABC transport, periplasmatic, EC 3.6.3.31
   ATP [cytosol] + H2O [cytosol] + Putrescine [periplasm] → ADP [cytosol] + H+ [cytosol] + phosphate [cytosol] + Putrescine [cytosol]

371. putrescine transport in via proton symport, periplasmatic
   H+ [periplasm] + Putrescine [periplasm] → H+ [cytosol] + Putrescine [cytosol]

372. pyruvate diffusion extracellular to periplasm
   Pyruvate [extracellular space] ⇌ Pyruvate [periplasm]

373. D-ribose diffusion extracellular to periplasm
   D-ribose [extracellular space] ⇌ D-ribose [periplasm]

374. D-ribose transport via ABC system, periplasmatic, EC 3.6.3.17
   ATP [cytosol] + H2O [cytosol] + D-ribose [periplasm] → ADP [cytosol] + H+ [cytosol] + phosphate [cytosol] + D-ribose [cytosol]

375. D-ribose transport out via ABC system, periplasmatic
   ATP [cytosol] + H2O [cytosol] + D-ribose [cytosol] → ADP [cytosol] + H+ [cytosol] + phosphate [cytosol] + D-ribose [periplasm]

376. L-Rhamnose diffusion extracellular to periplasm
   L-Rhamnose [extracellular space] ⇌ L-Rhamnose [periplasm]

377. L-rhamnose transport via proton symport, periplasmatic
   H+ [periplasm] + L-Rhamnose [periplasm] ⇌ H+ [cytosol] + L-Rhamnose [cytosol]

378. Salicin diffusion extracellular to periplasm
   Salicin [extracellular space] ⇌ Salicin [periplasm]

379. salicin transport via PEP:Pyr PTS, periplasmatic
   Phosphoenolpyruvate [cytosol] + Salicin [periplasm] → Pyruvate [cytosol] + Salicin 6-phosphate [cytosol]

380. D-glucitol diffusion extracellular to periplasm
   D-glucitol [extracellular space] ⇌ D-glucitol [periplasm]

381. D sorbitol transport via PEPPyr PTS, periplasmatic
   Phosphoenolpyruvate [cytosol] + D-glucitol [periplasm] → Pyruvate [cytosol] + D-Sorbitol 6-phosphate [cytosol]

382. D sorbitol transport in via proton symport, periplasmatic
   H+ [periplasm] + D-glucitol [periplasm] ⇌ H+ [cytosol] + D-glucitol [cytosol]

383. selenite diffusion extracellular to periplasm
   selenite [extracellular space] ⇌ selenite [periplasm]

384. selenate diffusion extracellular to periplasm
   selenate [extracellular space] ⇌ selenate [periplasm]

385. D-serine diffusion extracellular to periplasm
   D-serine [extracellular space] ⇌ D-serine [periplasm]

386. d_Serine transport via proton symport, periplasmatic
   H+ [periplasm] + D-serine [periplasm] ⇌ H+ [cytosol] + D-serine [cytosol]

387. L-serine diffusion extracellular to periplasm
   L-serine [extracellular space] ⇌ L-serine [periplasm]

388. Major Facilitator (Mfs) Tcdb:2.A.18.8.1, periplasmatic
   H+ [periplasm] + L-serine [periplasm] → H+ [cytosol] + L-serine [cytosol]

389. Major Facilitator (Mfs) Tcdb:2.A.1.44.1, periplasmatic
   L-serine [periplasm] ⇌ L-serine [cytosol]

390. Siroheme diffusion extracellular to periplasm
   Siroheme [extracellular space] ⇌ Siroheme [periplasm]

391. Siroheme transport via ABC system, periplasmatic
   ATP [cytosol] + H2O [cytosol] + Siroheme [periplasm] → ADP [cytosol] + H+ [cytosol] + phosphate [cytosol] + Siroheme [cytosol]

392. sulfate diffusion extracellular to periplasm
   sulfate [extracellular space] ⇌ sulfate [periplasm]

393. sulfate transport via ABC system, periplasmatic, EC 3.6.3.25
   ATP [cytosol] + H2O [cytosol] + sulfate [periplasm] → ADP [cytosol] + H+ [cytosol] + phosphate [cytosol] + sulfate [cytosol]

394. Spermidine diffusion extracellular to periplasm
   Spermidine [extracellular space] ⇌ Spermidine [periplasm]

395. spermidine transport via ABC system, periplasmatic, EC 3.6.3.31
   ATP [cytosol] + H2O [cytosol] + Spermidine [periplasm] → ADP [cytosol] + H+ [cytosol] + phosphate [cytosol] + Spermidine [cytosol]

396. Sucrose diffusion extracellular to periplasm
   Sucrose [extracellular space] ⇌ Sucrose [periplasm]

397. sucrose transport via PEP:Pyr PTS, periplasmatic
   Phosphoenolpyruvate [cytosol] + Sucrose [periplasm] → Pyruvate [cytosol] + Sucrose 6-phosphate [cytosol]

398. Taurine diffusion extracellular to periplasm
   Taurine [extracellular space] ⇌ Taurine [periplasm]

399. Taurocholate diffusion extracellular to periplasm
   taurocholate [extracellular space] ⇌ taurocholate [periplasm]

400. taurochenodeoxycholate diffusion extracellular to periplasm
   taurochenodeoxycholate [extracellular space] ⇌ taurochenodeoxycholate [periplasm]

401. Taurodeoxycholic acid diffusion extracellular to periplasm
   Taurodeoxycholic acid [extracellular space] ⇌ Taurodeoxycholic acid [periplasm]

402. Thiamin diffusion extracellular to periplasm
   Thiamin [extracellular space] ⇌ Thiamin [periplasm]

403. thiamine transport via ABC system, periplasmatic
   ATP [cytosol] + H2O [cytosol] + Thiamin [periplasm] → ADP [cytosol] + H+ [cytosol] + phosphate [cytosol] + Thiamin [cytosol]

404. L-threonine diffusion extracellular to periplasm
   L-threonine [extracellular space] ⇌ L-threonine [periplasm]

405. L-threonine reversible transport via proton symport, periplasmatic
   H+ [periplasm] + L-threonine [periplasm] ⇌ H+ [cytosol] + L-threonine [cytosol]

406. Thymidine diffusion extracellular to periplasm
   Thymidine [extracellular space] ⇌ Thymidine [periplasm]

407. Thymidine Transport in via Proton Symport Reversible, periplasmatic
   H+ [periplasm] + Thymidine [periplasm] ⇌ H+ [cytosol] + Thymidine [cytosol]

408. Trimethylamine N-oxide diffusion extracellular to periplasm
   Trimethylamine N-oxide [extracellular space] ⇌ Trimethylamine N-oxide [periplasm]

409. trimethylamine diffusion extracellular to periplasm
   trimethylamine [extracellular space] ⇌ trimethylamine [periplasm]

410. Trehalose diffusion extracellular to periplasm
   Trehalose [extracellular space] ⇌ Trehalose [periplasm]

411. trehalose transport via PEP:Pyr PTS, periplasmatic, EC 2.7.1.69
   Phosphoenolpyruvate [cytosol] + Trehalose [periplasm] → Pyruvate [cytosol] + alpha,alpha-Trehalose 6-phosphate [cytosol]

412. L-tryptophan diffusion extracellular to periplasm
   L-tryptophan [extracellular space] ⇌ L-tryptophan [periplasm]

413. L-tryptophan reversible transport via proton symport, periplasmatic
   H+ [periplasm] + L-tryptophan [periplasm] ⇌ H+ [cytosol] + L-tryptophan [cytosol]

414. thiosulfate(2-) diffusion extracellular to periplasm
   thiosulfate(2-) [extracellular space] ⇌ thiosulfate(2-) [periplasm]

415. thiosulfate transport via ABC system, periplasmatic, EC 3.6.3.25
   ATP [cytosol] + H2O [cytosol] + thiosulfate(2-) [periplasm] → ADP [cytosol] + H+ [cytosol] + phosphate [cytosol] + thiosulfate(2-) [cytosol]

416. tetradecanoate (n-C14:0) diffusion extracellular to periplasm
   tetradecanoate (n-C14:0) [extracellular space] ⇌ tetradecanoate (n-C14:0) [periplasm]

417. Tetradecanoate transport via proton symport, periplasmatic
   H+ [periplasm] + tetradecanoate (n-C14:0) [periplasm] → H+ [cytosol] + tetradecanoate (n-C14:0) [cytosol]

418. L-tyrosine diffusion extracellular to periplasm
   L-tyrosine [extracellular space] ⇌ L-tyrosine [periplasm]

419. L-tyrosine reversible transport via proton symport, periplasmatic
   H+ [periplasm] + L-tyrosine [periplasm] ⇌ H+ [cytosol] + L-tyrosine [cytosol]

420. uracil diffusion extracellular to periplasm
   uracil [extracellular space] ⇌ uracil [periplasm]

421. uracil transport in via proton symport, periplasmatic
   H+ [periplasm] + uracil [periplasm] → H+ [cytosol] + uracil [cytosol]

422. Uridine diffusion extracellular to periplasm
   Uridine [extracellular space] ⇌ Uridine [periplasm]

423. Uridine Transport in via Proton Symport Reversible, periplasmatic
   H+ [periplasm] + Uridine [periplasm] ⇌ H+ [cytosol] + Uridine [cytosol]

424. L-valine diffusion extracellular to periplasm
   L-valine [extracellular space] ⇌ L-valine [periplasm]

425. L-valine transport via ABC system, periplasmatic
   ATP [cytosol] + H2O [cytosol] + L-valine [periplasm] → ADP [cytosol] + H+ [cytosol] + phosphate [cytosol] + L-valine [cytosol]

426. L-valine reversible transport via proton symport, periplasmatic
   H+ [periplasm] + L-valine [periplasm] ⇌ H+ [cytosol] + L-valine [cytosol]

427. Xanthine diffusion extracellular to periplasm
   Xanthine [extracellular space] ⇌ Xanthine [periplasm]

428. xanthine transport in via proton symport, periplasmatic
   H+ [periplasm] + Xanthine [periplasm] → H+ [cytosol] + Xanthine [cytosol]

429. xanthosine diffusion extracellular to periplasm
   xanthosine [extracellular space] ⇌ xanthosine [periplasm]

430. Xanthosine transport via proton symport (periplasm), periplasmatic
   H+ [periplasm] + xanthosine [periplasm] ⇌ H+ [cytosol] + xanthosine [cytosol]

431. aldehydo-D-xylose diffusion extracellular to periplasm
   aldehydo-D-xylose [extracellular space] ⇌ aldehydo-D-xylose [periplasm]

432. D-xylose transport via ABC system, periplasmatic
   ATP [cytosol] + H2O [cytosol] + aldehydo-D-xylose [periplasm] → ADP [cytosol] + H+ [cytosol] + phosphate [cytosol] + aldehydo-D-xylose [cytosol]

433. D-Xylose Reversible Transport, periplasmatic
   aldehydo-D-xylose [periplasm] ⇌ aldehydo-D-xylose [cytosol]

434. Zinc diffusion extracellular to periplasm
   Zinc [extracellular space] ⇌ Zinc [periplasm]

435. zinc transport via ABC system, periplasmatic, EC 3.6.3.5
   ATP [cytosol] + H2O [cytosol] + Zinc [periplasm] → ADP [cytosol] + H+ [cytosol] + phosphate [cytosol] + Zinc [cytosol]

Subsystem: Transport, periplasmatic